One subsystem of AGORA2 Ralstonia pickettii 12D, a genome-scale metabolic model of Ralstonia pickettii 12D, version 2.01: 18 reactions and 22 genes.

- D-Erythrose 4-phosphate + Water + Phosphoenolpyruvate -> 2-Dehydro-3-deoxy-D-arabino-heptonate 7-phosphate + hydrogenphosphate in the cytosol. 3-deoxy-D-arabino-heptulosonate 7-phosphate synthetase (EC 4.1.2.15), encoded by unknown gene and (RPIC12D_RS12475 or RPIC12D_RS07060) and unknown gene.
- 2-Dehydro-3-deoxy-D-arabino-heptonate 7-phosphate -> 3-Dehydroquinate + hydrogenphosphate in the cytosol. 3-dehydroquinate synthase (EC 4.2.3.4), encoded by RPIC12D_RS14510.
- 3-Dehydroquinate -> 3-Dehydroshikimate + Water in the cytosol. 3-dehydroquinate dehydratase, irreversible (EC 4.2.1.10), encoded by RPIC12D_RS21015 or RPIC12D_RS13115.
- 3-Dehydroshikimate + proton + Nicotinamide adenine dinucleotide phosphate - reduced <-> Nicotinamide adenine dinucleotide phosphate + Shikimate in the cytosol. shikimate dehydrogenase (EC 1.1.1.25), encoded by RPIC12D_RS22015 or RPIC12D_RS13075.
- ATP + Shikimate -> ADP + proton + Shikimate 5-phosphate in the cytosol. shikimate kinase (EC 2.7.1.71), encoded by RPIC12D_RS14515.
- Phosphoenolpyruvate + Shikimate 5-phosphate <-> 5-O-(1-Carboxyvinyl)-3-phosphoshikimate + hydrogenphosphate in the cytosol. 3-phosphoshikimate 1-carboxyvinyltransferase (EC 2.5.1.19), encoded by RPIC12D_RS04230.
- 5-O-(1-Carboxyvinyl)-3-phosphoshikimate -> chorismate + hydrogenphosphate in the cytosol. chorismate synthase (EC 4.2.3.5), encoded by RPIC12D_RS08340.
- chorismate -> Prephenate in the cytosol. chorismate mutase (EC 5.4.99.5), encoded by RPIC12D_RS18945.
- L-Arogenate + Oxaloacetate <-> L-aspartate + Prephenate in the cytosol. L-arogenate:2-oxoglutarate aminotransferase (EC 2.6.1.57), encoded by RPIC12D_RS04220.
- proton + Prephenate -> Carbon dioxide + Water + keto-phenylpyruvate in the cytosol. prephenate dehydratase (EC 4.2.1.51), encoded by RPIC12D_RS04215 or RPIC12D_RS11895.
- 2-Oxoglutarate + L-phenylalanine <-> L-glutamate + keto-phenylpyruvate in the cytosol. Phenylalanine Transaminase (EC 2.6.1.1, 2.6.1.42, 2.6.1.5, 2.6.1.57, 2.6.1.58, 2.6.1.9), encoded by ((RPIC12D_RS14415 or RPIC12D_RS15165) and RPIC12D_RS04220) or RPIC12D_RS04695.
- O2 + keto-phenylpyruvate -> 2-Hydroxyphenylacetate + Carbon dioxide in the cytosol. Phenylpyruvate:Oxygen Oxidoreductase (Hydroxylating, Decarboxylating) (EC 1.13.11.27), encoded by RPIC12D_RS15260 or RPIC12D_RS22030 or RPIC12D_RS22005.
- 4-Hydroxy-2-oxopentanoate -> Acetaldehyde + Pyruvate in the cytosol. 4-hydroxy-2-oxopentanoate aldolase (EC 4.1.3.39), encoded by RPIC12D_RS17735.
- ATP + Coenzyme A + phenylacetate -> AMP + phenylacetyl-CoA(4-) + Diphosphate in the cytosol. Phenylacetate Coenzyme A Ligase (EC 6.2.1.30), no gene assigned.
- Water + O2 + phenylacetyl-CoA(4-) -> cis-dihydrodiol derivative of phenylacetyl-CoA in the cytosol. predicted multicomponent oxygenase/reductase subunit for phenylacetic acid degradation (EC 1.14.13.149), no gene assigned.
- Coenzyme A + cis-dihydrodiol derivative of phenylacetyl-CoA + Water -> Acetyl-CoA + 3-hydroxyadipyl-CoA in the cytosol. Beta-ketoadipyl-CoA thiolase (EC 2.3.1.16), no gene assigned.
- O2 + L-phenylalanine + 5,6,7,8-tetrahydrobiopterin -> 6,7-dihydrobiopterin + Water + L-tyrosine in the cytosol. L-Phenylalanine,tetrahydrobiopterin:oxygen oxidoreductase (EC 1.14.16.1), encoded by RPIC12D_RS16170.
- O2 + L-phenylalanine + 5,6,7,8-tetrahydrobiopterin -> 4a-hydroxytetrahydrobiopterin + L-tyrosine in the cytosol. L-Phenylalanine, Tetrahydrobiopterin:Oxygen Oxidoreductase (4-Hydroxylating), encoded by RPIC12D_RS16170.

Genes: RPIC12D_RS18945, RPIC12D_RS08340, RPIC12D_RS12475, RPIC12D_RS07060, RPIC12D_RS14510, RPIC12D_RS21015, RPIC12D_RS13115, RPIC12D_RS17735, RPIC12D_RS04220, RPIC12D_RS16170, RPIC12D_RS14415, RPIC12D_RS15165, RPIC12D_RS04695, RPIC12D_RS04215, RPIC12D_RS11895, RPIC12D_RS15260, RPIC12D_RS22030, RPIC12D_RS22005, RPIC12D_RS04230, RPIC12D_RS22015, RPIC12D_RS13075, RPIC12D_RS14515

Subsystem: Phenylalanine metabolism